EMBL GEMs Roseburia faecis 2789STDY5608863: Histidine metabolism
Organism: Roseburia faecis 2789STDY5608863
9 reactions and 11 genes.
The model file names no subsystems; reactions are grouped by the subsystem or pathway that their identifiers have in BiGG, VMH, KEGG or MetaCyc, so a group may be only a fragment of its pathway.

1. 1-(5-phosphoribosyl)-5-[(5-phosphoribosylamino)methylideneamino)imidazole-4-carboxamide isomerase, EC 5.3.1.16
   1-(5-Phosphoribosyl)-5-[(5-phosphoribosylamino)methylideneamino]imidazole-4-carboxamide <=> 5-[(5-phospho-1-deoxyribulos-1-ylamino)methylideneamino]-1-(5-phosphoribosyl)imidazole-4-carboxamide  (cytosol)
   Genes: WP_055263376.1

2. Imidazole-glycerol-3-phosphate synthase, EC 4.1.3.-
   L-Glutamine + 5-[(5-phospho-1-deoxyribulos-1-ylamino)methylideneamino]-1-(5-phosphoribosyl)imidazole-4-carboxamide => 5-Amino-1-(5-Phospho-D-ribosyl)imidazole-4-carboxamide + D-erythro-1-(Imidazol-4-yl)glycerol 3-phosphate + L-Glutamate + H+  (cytosol)
   Genes: WP_022046469.1 or (WP_022046469.1 and WP_055262858.1)

3. Imidazoleglycerol-phosphate dehydratase, EC 4.2.1.19
   D-erythro-1-(Imidazol-4-yl)glycerol 3-phosphate => H2O + 3-(Imidazol-4-yl)-2-oxopropyl phosphate  (cytosol)
   Genes: hisB [WP_022046562_1]

4. Histidinol-phosphate transaminase, EC 2.6.1.9
   L-Glutamate + 3-(Imidazol-4-yl)-2-oxopropyl phosphate => 2-Oxoglutarate + L-Histidinol phosphate  (cytosol)
   Genes: WP_055263152.1

5. Histidinol-phosphatase, EC 3.1.3.15
   H2O + L-Histidinol phosphate => L-Histidinol + Phosphate  (cytosol)
   Genes: WP_055263302.1 or WP_055263654.1

6. Histidinol dehydrogenase, EC 1.1.1.23
   H2O + L-Histidinol + 2 NAD+ => 3 H+ + L-Histidine + 2 NADH  (cytosol)
   Genes: hisD [WP_022046563_1]

7. Phosphoribosylpyrophosphate synthetase, EC 2.7.6.1
   ATP + Alpha-D-Ribose 5-phosphate <=> AMP + H+ + 5-Phospho-alpha-D-ribose 1-diphosphate  (cytosol)
   Genes: ACIRUI_RS14815 [WP_022046292_1]

8. ATP phosphoribosyltransferase, EC 2.4.2.17
   ATP + 5-Phospho-alpha-D-ribose 1-diphosphate => Diphosphate + 1-(5-Phosphoribosyl)-ATP  (cytosol)
   Genes: WP_055261238.1

9. Phosphoribosyl-ATP pyrophosphatase, EC 3.6.1.31
   H2O + 1-(5-Phosphoribosyl)-ATP => H+ + Diphosphate + 1-(5-Phosphoribosyl)-AMP  (cytosol)
   Genes: hisIE [WP_022046561_1]

Genes: WP_055261238.1, hisD, WP_055263302.1, WP_055263654.1, WP_055263152.1, WP_022046469.1, WP_055262858.1, hisB, hisIE, WP_055263376.1, ACIRUI_RS14815